AGORA 1.03 Actinomyces graevenitzii C83: Starch and sucrose metabolism
Organism: Actinomyces graevenitzii C83
9 reactions and 5 genes.

reaction | equation | compartment | EC | gene rule | PMID
FFSD: beta-fructofuranosidase | H2O + Sucrose 6-phosphate → D-Fructose + D-Glucose 6-phosphate | cytosol | 3.2.1.26 | g.26676.CDS.798 | -
GLCP: glycogen phosphorylase | Glycogen + phosphate → D-Glucose 1-phosphate | cytosol | - | g.26676.CDS.781 | -
G16BPS: 3 phospho D glyceroyl phosphate alpha D glucose 1 phosphate 6 phosphotransferase | 3-Phospho-D-glyceroyl phosphate + D-Glucose 1-phosphate ⇌ 3-Phospho-D-glycerate + Alpha-D-Glucose 1,6-bisphosphate | cytosol | - | g.26676.CDS.832 | -
MALT6PH: maltose-6-phosphate hydrolase | H2O + Maltose 6-phosphate → D-Glucose 6-phosphate + D-glucose | cytosol | - | - | -
MTI: maltose trehalose isomerase | Trehalose ⇌ Maltose | cytosol | 5.4.99.16 | g.26676.CDS.424 | -
AMALT1: Amylomaltase (maltotriose) | Maltose + maltotriose → D-glucose + Maltotetraose | cytosol | 2.4.1.25 | g.26676.CDS.326 | -
AMALT2: Amylomaltase (maltotetraose) | Maltose + Maltotetraose → D-glucose + maltopentaose | cytosol | 2.4.1.25 | g.26676.CDS.326 | -
AMALT3: Amylomaltase (maltopentaose) | Maltose + maltopentaose → D-glucose + Maltohexaose | cytosol | 2.4.1.25 | g.26676.CDS.326 | -
AMALT4: Amylomaltase (maltohexaose) | Maltose + Maltohexaose → D-glucose + maltoheptaose | cytosol | 2.4.1.25 | g.26676.CDS.326 | -

Genes: g.26676.CDS.326, g.26676.CDS.798, g.26676.CDS.832, g.26676.CDS.781, g.26676.CDS.424